KBase model GCF_000017045.1: Reactions with no subsystem (part 2 of 2)
Organism: Clostridium botulinum A str. Hall
244 reactions and 184 genes.

reaction | equation | compartment | EC | gene rule | PMID
10-methyl-3-oxo-dodecanoyl-ACP:NADP+ oxidoreductase | NADPH + H+ + 10-methyl-3-oxo-dodecanoyl-ACP <=> NADP + 10-methyl-3-hydroxy-dodecanoyl-ACP | cytosol | 1.1.1.0 | CLC_0576 and CLC_3578 | -
10-methyl-3-hydroxy-dodecanoyl-ACP hydro-lyase | 10-methyl-3-hydroxy-dodecanoyl-ACP => H2O + 10-methyl-trans-dodec-2-enoyl-ACP | cytosol | 4.2.1.0 | - | -
10-methyl-trans-dodec-2-enoyl-ACP:NAD+ oxidoreductase (A-specific) | NADH + H+ + 10-methyl-trans-dodec-2-enoyl-ACP => NAD + 10-methyl-dodecanoyl-ACP | cytosol | 1.3.1.0 | - | -
10-methyl-dodecanoyl-ACP:malonyl-[acyl-carrier-protein] C-acyltransferase (decarboxylating) | Malonyl-acyl-carrierprotein- + 10-methyl-dodecanoyl-ACP => CO2 + ACP + 12-methyl-3-oxo-tetra-decanoyl-ACP | cytosol | 2.3.1.0 | CLC_3582 and CLC_3577 and CLC_2457 | -
12-methyl-3-oxo-tetra-decanoyl-ACP:NADP+ oxidoreductase | NADPH + H+ + 12-methyl-3-oxo-tetra-decanoyl-ACP <=> NADP + 12-methyl-3-hydroxy-tetra-decanoyl-ACP | cytosol | 1.1.1.0 | CLC_0576 and CLC_3578 | -
12-methyl-3-hydroxy-tetra-decanoyl-ACP hydro-lyase | 12-methyl-3-hydroxy-tetra-decanoyl-ACP => H2O + 12-methyl-trans-tetra-dec-2-enoyl-ACP | cytosol | 4.2.1.0 | - | -
12-methyl-trans-tetra-dec-2-enoyl-ACP:NAD+ oxidoreductase (A-specific) | NADH + H+ + 12-methyl-trans-tetra-dec-2-enoyl-ACP => NAD + 12-methyl-tetra-decanoyl-ACP | cytosol | 1.3.1.0 | - | -
12-methyl-tetra-decanoyl-ACP:malonyl-[acyl-carrier-protein] C-acyltransferase (decarboxylating) | Malonyl-acyl-carrierprotein- + 12-methyl-tetra-decanoyl-ACP => CO2 + ACP + 14-methyl-3-oxo-hexa-decanoyl-ACP | cytosol | 2.3.1.0 | CLC_3582 and CLC_3577 and CLC_2457 | -
14-methyl-3-oxo-hexa-decanoyl-ACP:NADP+ oxidoreductase | NADPH + H+ + 14-methyl-3-oxo-hexa-decanoyl-ACP <=> NADP + 14-methyl-3-hydroxy-hexa-decanoyl-ACP | cytosol | 1.1.1.0 | CLC_0576 and CLC_3578 | -
14-methyl-3-hydroxy-hexa-decanoyl-ACP hydro-lyase | 14-methyl-3-hydroxy-hexa-decanoyl-ACP => H2O + 14-methyl-trans-hexa-dec-2-enoyl-ACP | cytosol | 4.2.1.0 | - | -
14-methyl-trans-hexa-dec-2-enoyl-ACP:NAD+ oxidoreductase (A-specific) | NADH + H+ + 14-methyl-trans-hexa-dec-2-enoyl-ACP => NAD + 14-methyl-hexa-decanoyl-ACP | cytosol | 1.3.1.0 | - | -
citrate hydroxymutase | Citrate <=> Isocitrate | cytosol | 4.2.1.3 | CLC_0484 | -
DNA replication | => DNA replication | cytosol | - | CLC_2366 and CLC_2864 and CLC_3213 and CLC_0002 and CLC_0737 and CLC_3317 and CLC_2938 and CLC_3626 and CLC_1451 and CLC_3214 and CLC_2300 and CLC_2645 and CLC_1799 and CLC_3096 and CLC_0001 and CLC_2285 and CLC_1800 and CLC_0007 and CLC_0006 and CLC_0104 and CLC_2834 and CLC_3512 and CLC_2646 and CLC_3066 and CLC_0051 | -
aminopeptidase | H2O + gly-asp-L <=> Glycine + L-Aspartate | cytosol | 3.4.13.18 | (CLC_3555 and CLC_3403) or (CLC_0402 and CLC_1976) or (CLC_1423 and CLC_2766 and CLC_2155) or CLC_3379 | -
Gly-Phe aminopeptidase | H2O + Gly-Phe <=> Glycine + L-Phenylalanine | cytosol | 3.4.11.2 | (CLC_3555 and CLC_3403) or (CLC_0402 and CLC_1976) or (CLC_1423 and CLC_2766 and CLC_2155) or CLC_3379 | -
aminopeptidase | H2O + L-alanylglycine <=> Glycine + L-Alanine | cytosol | 3.4.13.18 | (CLC_3555 and CLC_3403) or (CLC_0402 and CLC_1976) or (CLC_1423 and CLC_2766 and CLC_2155) or CLC_3379 | -
Gly-Try aminopeptidase | H2O + Gly-Tyr <=> Glycine + L-Tyrosine | cytosol | 3.4.11.2 | (CLC_3555 and CLC_3403) or (CLC_0402 and CLC_1976) or (CLC_1423 and CLC_2766 and CLC_2155) or CLC_3379 | -
aminopeptidase | H2O + Gly-Gln <=> Glycine + L-Glutamine | cytosol | 3.4.13.18 | (CLC_3555 and CLC_3403) or (CLC_0402 and CLC_1976) or (CLC_1423 and CLC_2766 and CLC_2155) or CLC_3379 | -
Gly-Cys aminopeptidase | H2O + Gly-Cys <=> Glycine + L-Cysteine | cytosol | 3.4.11.2 | (CLC_3555 and CLC_3403) or (CLC_0402 and CLC_1976) or (CLC_1423 and CLC_2766 and CLC_2155) or CLC_3379 | -
methionyl aminopeptidase | H2O + gly-glu-L <=> L-Glutamate + Glycine | cytosol | - | (CLC_3555 and CLC_3403) or (CLC_0402 and CLC_1976) or (CLC_1423 and CLC_2766 and CLC_2155) or CLC_3379 | -
10-Formyltetrahydrofolate:L-glutamate ligase (ADP-forming) | ATP + L-Glutamate + 10-Formyltetrahydrofolate => ADP + Phosphate + H+ + 10-Formyl-THF-L-glutamate | cytosol | 6.3.2.12, 6.3.2.17 | CLC_3072 | -
methionyl aminopeptidase | H2O + ala-L-glu-L <=> L-Glutamate + L-Alanine | cytosol | - | (CLC_3555 and CLC_3403) or (CLC_0402 and CLC_1976) or (CLC_1423 and CLC_2766 and CLC_2155) or CLC_3379 | -
4-Hydroxy-L-glutamate:2-oxoglutarate aminotransferase | 2-Oxoglutarate + 4-Hydroxy-L-glutamate <=> L-Glutamate + 4-Hydroxy-2-oxoglutarate | cytosol | 2.6.1.23 | CLC_1746 and CLC_1961 and CLC_1980 and CLC_1067 and CLC_2245 and CLC_1126 and CLC_0930 | -
methionyl aminopeptidase | H2O + ala-L-Thr-L <=> L-Alanine + L-Threonine | cytosol | - | (CLC_3555 and CLC_3403) or (CLC_0402 and CLC_1976) or (CLC_1423 and CLC_2766 and CLC_2155) or CLC_3379 | -
aminopeptidase | H2O + Ala-Gln <=> L-Alanine + L-Glutamine | cytosol | 3.4.13.18 | (CLC_3555 and CLC_3403) or (CLC_0402 and CLC_1976) or (CLC_1423 and CLC_2766 and CLC_2155) or CLC_3379 | -
aminopeptidase | H2O + ala-L-asp-L <=> L-Alanine + L-Aspartate | cytosol | 3.4.13.18 | (CLC_3555 and CLC_3403) or (CLC_0402 and CLC_1976) or (CLC_1423 and CLC_2766 and CLC_2155) or CLC_3379 | -
aminopeptidase | H2O + Ala-His <=> L-Alanine + L-Histidine | cytosol | 3.4.13.18 | (CLC_3555 and CLC_3403) or (CLC_0402 and CLC_1976) or (CLC_1423 and CLC_2766 and CLC_2155) or CLC_3379 | -
methionyl aminopeptidase | H2O + H+ + met-L-ala-L <=> L-Alanine + L-Methionine | cytosol | - | (CLC_3555 and CLC_3403) or (CLC_0402 and CLC_1976) or (CLC_1423 and CLC_2766 and CLC_2155) or CLC_3379 | -
aminopeptidase | H2O + Gly-Met <=> Glycine + L-Methionine | cytosol | 3.4.13.18 | (CLC_3555 and CLC_3403) or (CLC_0402 and CLC_1976) or (CLC_1423 and CLC_2766 and CLC_2155) or CLC_3379 | -
Gly-Leu aminopeptidase | H2O + Gly-Leu <=> Glycine + L-Leucine | cytosol | 3.4.11.2 | (CLC_3555 and CLC_3403) or (CLC_0402 and CLC_1976) or (CLC_1423 and CLC_2766 and CLC_2155) or CLC_3379 | -
methionyl aminopeptidase | H2O + gly-asn-L <=> Glycine + L-Asparagine | cytosol | - | (CLC_3555 and CLC_3403) or (CLC_0402 and CLC_1976) or (CLC_1423 and CLC_2766 and CLC_2155) or CLC_3379 | -
para-aminobenzoate synthetase component II | L-Glutamine + Chorismate => Pyruvate + L-Glutamate + H+ + ABEE | cytosol | - | - | -
pyruvate ferredoxin oxidoreductase | CO2 + Acetyl-CoA + H+ + Reducedferredoxin <=> CoA + Pyruvate + Oxidizedferredoxin | cytosol | 1.2.7.1 | CLC_1235 and CLC_2634 | -
isopentadecanoyl-lipoteichoic acid synthesis (n=24), linked, glucose substituted | 24 UDP-glucose + Isopentadecanoyllipoteichoic acid (n=24), linked, unsubstituted <=> 24 UDP + Isopentadecanoyllipoteichoic acid (n=24), linked, glucose substituted | cytosol | 2.4.1.52 | CLC_2998 | -
anteisopentadecanoyl-UDP-glucosyltransferase (monoglucosyl) | UDP-glucose + 1,2-Dianteisopentadecanoyl-sn-glycerol <=> UDP + Monoglucosyl-1,2 dianteisopentadecanoylglycerol | cytosol | - | CLC_0175 | -
anteisopentadecanoyl-UDP-glucosyltransferase (diglucosyl) | UDP-glucose + Monoglucosyl-1,2 dianteisopentadecanoylglycerol <=> UDP + Diglucosyl-1,2 dianteisopentadecanoylglycerol | cytosol | - | CLC_0175 | -
4-methyl-pentanoyl-ACP:malonyl-[acyl-carrier-protein] C-acyltransferase (decarboxylating) | Malonyl-acyl-carrierprotein- + 4-methyl-pentanoyl-ACP => CO2 + ACP + 6-methyl-3-oxo-heptanoyl-ACP | cytosol | 2.3.1.0 | CLC_3582 and CLC_3577 and CLC_2457 | -
6-methyl-3-oxo-heptanoyl-ACP:NADP+ oxidoreductase | NADPH + H+ + 6-methyl-3-oxo-heptanoyl-ACP <=> NADP + 6-methyl-3-hydroxy-heptanoyl-ACP | cytosol | 1.1.1.0 | CLC_0576 and CLC_3578 | -
anteisoheptadecanoyl-UDP-glucosyltransferase (monoglucosyl) | UDP-glucose + 1,2-Dianteisoheptadecanoyl-sn-glycerol <=> UDP + Monoglucosyl-1,2 dianteisoheptadecanoylglycerol | cytosol | - | CLC_0175 | -
anteisoheptadecanoyl-UDP-glucosyltransferase (diglucosyl) | UDP-glucose + Monoglucosyl-1,2 dianteisoheptadecanoylglycerol <=> UDP + Diglucosyl-1,2 dianteisoheptadecanoylglycerol | cytosol | - | CLC_0175 | -
anteisoheptadecanoyl-lipoteichoic acid synthesis (n=24), linked, unsubstituted | 24 CDPglycerol + Diglucosyl-1,2 dianteisoheptadecanoylglycerol => 24 CMP + 24 H+ + Anteisoheptadecanoyllipoteichoic acid (n=24), linked, unsubstituted | cytosol | 2.7.8.12 | - | -
anteisoheptadecanoyl-lipoteichoic acid synthesis (n=24), linked, N-acetylglucosamine substituted | 24 UDP-N-acetylglucosamine + Anteisoheptadecanoyllipoteichoic acid (n=24), linked, unsubstituted <=> 24 UDP + Anteisoheptadecanoyllipoteichoic acid (n=24), linked, N-acetyl-D-glucosamine | cytosol | 2.7.8.- | CLC_0195 | -
anteisoheptadecanoyl-lipoteichoic acid synthesis (n=24), linked, glucose substituted | 24 UDP-glucose + Anteisoheptadecanoyllipoteichoic acid (n=24), linked, unsubstituted <=> 24 UDP + Anteisoheptadecanoyllipoteichoic acid (n=24), linked, glucose substituted | cytosol | 2.4.1.52 | CLC_2998 | -
anteisoheptadecanoyl-lipoteichoic acid synthesis (n=24), unlinked, D-alanine substituted | 24 ATP + 24 D-Alanine + Anteisoheptadecanoyllipoteichoic acid (n=24), linked, unsubstituted => 24 PPi + 24 AMP + 48 H+ + Anteisoheptadecanoyllipoteichoic acid (n=24), linked, D-alanine substituted | cytosol | - | - | -
NAD kinase (dTTP) | NAD + TTP <=> NADP + H+ + dTDP | cytosol | 2.7.1.23 | CLC_1823 | -
palmitoyl-lipoteichoic acid synthesis (n=24), linked, N-acetylglucosamine substituted | 24 UDP-N-acetylglucosamine + Palmitoyllipoteichoic acid (n=24), linked, unsubstituted <=> 24 UDP + Palmitoyllipoteichoic acid (n=24), linked, N-acetyl-D-glucosamine | cytosol | 2.7.8.- | CLC_0195 | -
methionyl aminopeptidase | H2O + gly-pro-L => Glycine + L-Proline | cytosol | - | (CLC_3555 and CLC_3403) or (CLC_0402 and CLC_1976) or (CLC_1423 and CLC_2766 and CLC_2155) or CLC_3379 | -
(S)-2-methylbutanoyl-CoA:oxygen 2,3-oxidoreductase | O2 + 2 2-Methylbutyryl-CoA <=> 2 H2O + 2 Tiglyl-CoA | cytosol | 1.3.99.2 | CLC_2719 and CLC_2139 and CLC_3109 and CLC_3230 | -
FACOAL150(anteiso) | ATP + CoA + fa4 => PPi + AMP + fa4coa | cytosol | 6.2.1.3 | CLC_2456 | -
6-methyl-heptanoyl-ACP:malonyl-[acyl-carrier-protein] C-acyltransferase (decarboxylating) | Malonyl-acyl-carrierprotein- + 6-methyl-heptanoyl-ACP => CO2 + ACP + 8-methyl-3-oxo-nonanoyl-ACP | cytosol | 2.3.1.0 | CLC_3582 and CLC_3577 and CLC_2457 | -
8-methyl-3-oxo-nonanoyl-ACP:NADP+ oxidoreductase | NADPH + H+ + 8-methyl-3-oxo-nonanoyl-ACP <=> NADP + 8-methyl-3-hydroxy-nonanoyl-ACP | cytosol | 1.1.1.0 | CLC_0576 and CLC_3578 | -
anteisopentadecanoyl-lipoteichoic acid synthesis (n=24), linked, N-acetylglucosamine substituted | 24 UDP-N-acetylglucosamine + Anteisopentadecanoyllipoteichoic acid (n=24), linked, unsubstituted <=> 24 UDP + Anteisopentadecanoyllipoteichoic acid (n=24), linked, N-acetyl-D-glucosamine | cytosol | 2.7.8.- | CLC_0195 | -
NCAIR synthetase and NCAIR mutase | ATP + H2CO3 + AIR => ADP + Phosphate + H+ + 5'-Phosphoribosyl-4-carboxy-5-aminoimidazole | cytosol | - | CLC_2776 | -
4-amino-5-hydroxymethyl-2-methylpyrimidine synthetase | H2O + AIR <=> 0.5 O2 + Phosphate + H+ + Glycolaldehyde + Toxopyrimidine | cytosol | - | CLC_2807 | -
Acetyl-CoA:carbon-dioxide ligase (ADP-forming) | Acetyl-CoA + Carboxybiotin-carboxyl-carrier protein => Malonyl-CoA + Holo-[carboxylase] | cytosol | 6.4.1.2 | CLC_3573 and CLC_3572 | -
guanylate kinase (GMP:dATP) | H+ + dATP + GMP <=> GDP + dADP | cytosol | - | CLC_2369 | -
RNA transcription | => RNA transcription | cytosol | - | CLC_3145 and CLC_2268 and CLC_3433 and CLC_3432 and CLC_3646 and CLC_2230 and CLC_2833 and CLC_2293 and CLC_3396 and CLC_2303 | -
isotetradecanoyl-UDP-glucosyltransferase (monoglucosyl) | UDP-glucose + 1,2-Diisotetradecanoyl-sn-glycerol <=> UDP + Monoglucosyl-1,2 diisotetradecanoylglycerol | cytosol | - | CLC_0175 | -
isotetradecanoyl-UDP-glucosyltransferase (diglucosyl) | UDP-glucose + Monoglucosyl-1,2 diisotetradecanoylglycerol <=> UDP + Diglucosyl-1,2 diisotetradecanoylglycerol | cytosol | - | CLC_0175 | -
aldehyde dehydrogenase (aminoacetaldehyde, NAD) | H2O + NAD + Aminoacetaldehyde => NADH + Glycine + 2 H+ | cytosol | - | CLC_1151 | -
aminopeptidase | H2O + Ala-Leu => L-Alanine + L-Leucine | cytosol | 3.4.13.18 | (CLC_3555 and CLC_3403) or (CLC_0402 and CLC_1976) or (CLC_1423 and CLC_2766 and CLC_2155) or CLC_3379 | -
myristoyl-lipoteichoic acid synthesis (n=24), linked, glucose substituted | 24 UDP-glucose + Myristoyllipoteichoic acid (n=24), linked, unsubstituted <=> 24 UDP + Myristoyllipoteichoic acid (n=24), linked, glucose substituted | cytosol | 2.4.1.52 | CLC_2998 | -
FACOAL170(anteiso) | ATP + CoA + fa12 => PPi + AMP + fa12coa | cytosol | 6.2.1.3 | CLC_2456 | -
Protein biosynthesis | => Protein biosynthesis | cytosol | - | CLC_3073 and CLC_3408 and CLC_0240 and CLC_2364 and CLC_3209 and CLC_3208 and CLC_3397 and CLC_2956 and CLC_3421 and CLC_3033 and CLC_2260 and CLC_3422 and CLC_0123 and CLC_3411 and CLC_3417 and CLC_1072 and CLC_3412 and CLC_3034 and CLC_3419 and CLC_3210 and CLC_3350 and CLC_3400 and CLC_3426 and CLC_3406 and CLC_0147 and CLC_3424 and CLC_3418 and CLC_2353 and CLC_3625 and CLC_3482 and CLC_2863 and CLC_3429 and CLC_3490 and CLC_3398 and CLC_2849 and CLC_0651 and CLC_2886 and CLC_3423 and CLC_3276 and CLC_2884 and CLC_2306 and CLC_2957 and CLC_3647 and CLC_3440 and CLC_3414 and CLC_1146 and CLC_3425 and CLC_3420 and CLC_0183 and CLC_3621 and CLC_2296 and CLC_3416 and CLC_3268 and CLC_0024 and CLC_3435 and CLC_0584 and CLC_3390 and CLC_3389 and CLC_2307 and CLC_3395 and CLC_3041 and CLC_3450 and CLC_3410 and CLC_2435 and CLC_3407 and CLC_3038 and CLC_3415 and CLC_3413 and CLC_3627 and CLC_2292 and CLC_3399 and CLC_1124 and CLC_3039 and CLC_3436 and CLC_3409 and CLC_3434 and CLC_1246 and CLC_2283 and CLC_3430 | -
stearoyl-UDP-glucosyltransferase (monoglucosyl) | UDP-glucose + 1,2-Diacyl-sn-glycerol dioctadecanoyl <=> UDP + Monoglucosyl-1,2 distearoylglycerol | cytosol | - | CLC_0175 | -
stearoyl-UDP-glucosyltransferase (diglucosyl) | UDP-glucose + Monoglucosyl-1,2 distearoylglycerol <=> UDP + Diglucosyl-1,2 distearoylglycerol | cytosol | - | CLC_0175 | -
stearoyl-lipoteichoic acid synthesis (n=24), linked, unsubstituted | 24 CDPglycerol + Diglucosyl-1,2 distearoylglycerol => 24 CMP + 24 H+ + Stearoyllipoteichoic acid (n=24), linked, unsubstituted | cytosol | 2.7.8.12 | - | -
stearoyl-lipoteichoic acid synthesis (n=24), linked, N-acetylglucosamine substituted | 24 UDP-N-acetylglucosamine + Stearoyllipoteichoic acid (n=24), linked, unsubstituted <=> 24 UDP + Stearoyllipoteichoic acid (n=24), linked, N-acetyl-D-glucosamine | cytosol | 2.7.8.- | CLC_0195 | -
stearoyl-lipoteichoic acid synthesis (n=24), linked, glucose substituted | 24 UDP-glucose + Stearoyllipoteichoic acid (n=24), linked, unsubstituted <=> 24 UDP + Stearoyllipoteichoic acid (n=24), linked, glucose substituted | cytosol | 2.4.1.52 | CLC_2998 | -
stearoyl-lipoteichoic acid synthesis (n=24), unlinked, D-alanine substituted | 24 ATP + 24 D-Alanine + Stearoyllipoteichoic acid (n=24), linked, unsubstituted => 24 PPi + 24 AMP + 48 H+ + Stearoyllipoteichoic acid (n=24), linked, D-alanine substituted | cytosol | - | - | -
12-methyl-tridecanoyl-ACP:malonyl-[acyl-carrier-protein] C-acyltransferase (decarboxylating) | Malonyl-acyl-carrierprotein- + 12-methyl-tridecanoyl-ACP => CO2 + ACP + 14-methyl-3-oxo-pentadecanoyl-ACP | cytosol | 2.3.1.0 | CLC_2457 and CLC_3577 and CLC_3582 | -
14-methyl-3-oxo-pentadecanoyl-ACP:NADP+ oxidoreductase | NADPH + H+ + 14-methyl-3-oxo-pentadecanoyl-ACP <=> NADP + 14-methyl-3-hydroxy-pentadecanoyl-ACP | cytosol | 1.1.1.0 | CLC_0576 and CLC_3578 | -
anteisopentadecanoyl-lipoteichoic acid synthesis (n=24), linked, glucose substituted | 24 UDP-glucose + Anteisopentadecanoyllipoteichoic acid (n=24), linked, unsubstituted <=> 24 UDP + Anteisopentadecanoyllipoteichoic acid (n=24), linked, glucose substituted | cytosol | 2.4.1.52 | CLC_2998 | -
isoheptadecanoyl-UDP-glucosyltransferase (monoglucosyl) | UDP-glucose + 1,2-Diisoheptadecanoyl-sn-glycerol <=> UDP + Monoglucosyl-1,2 diisoheptadecanoylglycerol | cytosol | - | CLC_0175 | -
isoheptadecanoyl-UDP-glucosyltransferase (diglucosyl) | UDP-glucose + Monoglucosyl-1,2 diisoheptadecanoylglycerol <=> UDP + Diglucosyl-1,2 diisoheptadecanoylglycerol | cytosol | - | CLC_0175 | -
isoheptadecanoyl-lipoteichoic acid synthesis (n=24), linked, unsubstituted | 24 CDPglycerol + Diglucosyl-1,2 diisoheptadecanoylglycerol => 24 CMP + 24 H+ + Isoheptadecanoyllipoteichoic acid (n=24), linked, unsubstituted | cytosol | 2.7.8.12 | - | -
isoheptadecanoyl-lipoteichoic acid synthesis (n=24), linked, N-acetylglucosamine substituted | 24 UDP-N-acetylglucosamine + Isoheptadecanoyllipoteichoic acid (n=24), linked, unsubstituted <=> 24 UDP + Isoheptadecanoyllipoteichoic acid (n=24), linked, N-acetyl-D-glucosamine | cytosol | 2.7.8.- | CLC_0195 | -
isoheptadecanoyl-lipoteichoic acid synthesis (n=24), linked, glucose substituted | 24 UDP-glucose + Isoheptadecanoyllipoteichoic acid (n=24), linked, unsubstituted <=> 24 UDP + Isoheptadecanoyllipoteichoic acid (n=24), linked, glucose substituted | cytosol | 2.4.1.52 | CLC_2998 | -
isoheptadecanoyl-lipoteichoic acid synthesis (n=24), unlinked, D-alanine substituted | 24 ATP + 24 D-Alanine + Isoheptadecanoyllipoteichoic acid (n=24), linked, unsubstituted => 24 PPi + 24 AMP + 48 H+ + Isoheptadecanoyllipoteichoic acid (n=24), linked, D-alanine substituted | cytosol | - | - | -
3-Oxooctodecanoyl-ACP:malonyl-[acyl-carrier-protein] C-acyltransferase (decarboxylating) | hexadecanoyl-acp + Malonyl-acyl-carrierprotein- => CO2 + ACP + 3-Oxooctodecanoyl-ACP | cytosol | 2.3.1.0 | CLC_3582 and CLC_3577 and CLC_2457 | -
3-Hydroxyoctodecanoyl-ACP:NADP+ oxidoreductase | NADPH + H+ + 3-Oxooctodecanoyl-ACP <=> NADP + 3-Hydroxyoctodecanoyl-ACP | cytosol | 1.1.1.0 | CLC_0576 and CLC_3578 | -
isopentadecanoyl-lipoteichoic acid synthesis (n=24), linked, N-acetylglucosamine substituted | 24 UDP-N-acetylglucosamine + Isopentadecanoyllipoteichoic acid (n=24), linked, unsubstituted <=> 24 UDP + Isopentadecanoyllipoteichoic acid (n=24), linked, N-acetyl-D-glucosamine | cytosol | 2.7.8.- | CLC_0195 | -
rxn04132 | H2O + 5-Hydroxyisourate => CO2 + H+ + (R)-Allantoin | cytosol | - | - | -
D-mannose-6-phosphate aldose-ketose-isomerase | D-mannose-6-phosphate <=> D-fructose-6-phosphate | cytosol | 5.3.1.8 | CLC_0468 and CLC_0302 | -
D-glucose-6-phosphate aldose-ketose-isomerase | D-glucose-6-phosphate <=> D-fructose-6-phosphate | cytosol | 5.3.1.9 | CLC_3221 | -
FACOAL140(ISO) | ATP + CoA + fa1 => PPi + AMP + fa1coa | cytosol | 6.2.1.3 | CLC_2456 | -
isotetradecanoyl-lipoteichoic acid synthesis (n=24), linked, glucose substituted | 24 UDP-glucose + Isotetradecanoyllipoteichoic acid (n=24), linked, unsubstituted <=> 24 UDP + Isotetradecanoyllipoteichoic acid (n=24), linked, glucose substituted | cytosol | 2.4.1.52 | CLC_2998 | -
beta-glucosidase (methyl-alpha-D-glucoside) | H2O + alpha-Methyl-D-glucoside <=> D-Glucose + Methanol | cytosol | 3.2.1.21 | CLC_0935 | -
beta-glucosidase | H2O + beta-Methylglucoside <=> D-Glucose + Methanol | cytosol | 3.2.1.21 | CLC_0935 | -
glycerol-3-phosphate: acyl-coa acyltransferase (16:0) | H+ + Glycerol-3-phosphate + Palmitoyl-CoA => CoA + 1-hexadecanoyl-sn-glycerol 3-phosphate | cytosol | 2.3.1.15 | CLC_2100 and CLC_2305 | -
palmitoyl-1-acylglycerol-3-phosphate O-acyltransferase | Palmitoyl-CoA + 1-hexadecanoyl-sn-glycerol 3-phosphate => CoA + 1,2-dihexadecanoyl-sn-glycerol 3-phosphate | cytosol | 2.3.1.51 | CLC_0264 and CLC_0482 | -
FACOAL170(ISO) | ATP + CoA + fa11 => PPi + AMP + fa11coa | cytosol | 6.2.1.3 | CLC_2456 | -
isohexadecanoyl-UDP-glucosyltransferase (monoglucosyl) | UDP-glucose + 1,2-Diisohexadecanoyl-sn-glycerol <=> UDP + Monoglucosyl-1,2 diisohexadecanoylglycerol | cytosol | - | CLC_0175 | -
isohexadecanoyl-UDP-glucosyltransferase (diglucosyl) | UDP-glucose + Monoglucosyl-1,2 diisohexadecanoylglycerol <=> UDP + Diglucosyl-1,2 diisohexadecanoylglycerol | cytosol | - | CLC_0175 | -
palmitoyl-UDP-glucosyltransferase (monoglucosyl) | UDP-glucose + 1,2-Diacyl-sn-glycerol dihexadecanoyl <=> UDP + Monoglucosyl-1,2 dipalmitoylglycerol | cytosol | - | CLC_0175 | -
palmitoyl-UDP-glucosyltransferase (diglucosyl) | UDP-glucose + Monoglucosyl-1,2 dipalmitoylglycerol <=> UDP + Diglucosyl-1,2 dipalmitoylglycerol | cytosol | - | CLC_0175 | -
isohexadecanoyl-lipoteichoic acid synthesis (n=24), linked, glucose substituted | 24 UDP-glucose + Isohexadecanoyllipoteichoic acid (n=24), linked, unsubstituted <=> 24 UDP + Isohexadecanoyllipoteichoic acid (n=24), linked, glucose substituted | cytosol | 2.4.1.52 | CLC_2998 | -
FACOAL150(ISO) | ATP + CoA + fa3 => PPi + AMP + fa3coa | cytosol | 6.2.1.3 | CLC_2456 | -
Dihydrolipoamide:NAD+ oxidoreductase | NAD + Dihydrolipoamide <=> NADH + H+ + Lipoamide | cytosol | 1.8.1.4 | CLC_0754 or CLC_1660 | -
isohexadecanoyl-lipoteichoic acid synthesis (n=24), linked, N-acetylglucosamine substituted | 24 UDP-N-acetylglucosamine + Isohexadecanoyllipoteichoic acid (n=24), linked, unsubstituted <=> 24 UDP + Isohexadecanoyllipoteichoic acid (n=24), linked, N-acetyl-D-glucosamine | cytosol | 2.7.8.- | CLC_0195 | -
6-phospho-beta-D-glucosyl-(1->4)-D-glucose 6-phosphoglucohydrolase | H2O + cellobiose 6-phoshate => D-Glucose + D-glucose-6-phosphate | cytosol | 3.2.1.86 | CLC_1244 and CLC_0935 and CLC_3305 | -
rxn04133 | H2O + 5-Hydroxyisourate => CO2 + H+ + Allantoin | cytosol | - | - | -
isopentadecanoyl-UDP-glucosyltransferase (monoglucosyl) | UDP-glucose + 1,2-Diisopentadecanoyl-sn-glycerol <=> UDP + Monoglucosyl-1,2 diisopentadecanoylglycerol | cytosol | - | CLC_0175 | -
isopentadecanoyl-UDP-glucosyltransferase (diglucosyl) | UDP-glucose + Monoglucosyl-1,2 diisopentadecanoylglycerol <=> UDP + Diglucosyl-1,2 diisopentadecanoylglycerol | cytosol | - | CLC_0175 | -
Acetamide amidohydrolase | H2O + Acetamide => NH3 + Acetate | cytosol | 3.5.1.4 | CLC_1763 | -
8-methyl-nonanoyl-ACP:malonyl-[acyl-carrier-protein] C-acyltransferase (decarboxylating) | Malonyl-acyl-carrierprotein- + 8-methyl-nonanoyl-ACP => CO2 + ACP + 10-methyl-3-oxo-undecanoyl-ACP | cytosol | 2.3.1.0 | CLC_3582 and CLC_3577 and CLC_2457 | -
10-methyl-3-oxo-undecanoyl-ACP:NADP+ oxidoreductase | NADPH + H+ + 10-methyl-3-oxo-undecanoyl-ACP <=> NADP + 10-methyl-3-hydroxy-undecanoyl-ACP | cytosol | 1.1.1.0 | CLC_0576 and CLC_3578 | -
myristoyl-UDP-glucosyltransferase (monoglucosyl) | UDP-glucose + 1,2-Diacyl-sn-glycerol ditetradecanoyl <=> UDP + Monoglucosyl-1,2 dimyristoylglycerol | cytosol | - | CLC_0175 | -
myristoyl-UDP-glucosyltransferase (diglucosyl) | UDP-glucose + Monoglucosyl-1,2 dimyristoylglycerol <=> UDP + Diglucosyl-1,2 dimyristoylglycerol | cytosol | - | CLC_0175 | -
myristoyl-lipoteichoic acid synthesis (n=24), linked, N-acetylglucosamine substituted | 24 UDP-N-acetylglucosamine + Myristoyllipoteichoic acid (n=24), linked, unsubstituted <=> 24 UDP + Myristoyllipoteichoic acid (n=24), linked, N-acetyl-D-glucosamine | cytosol | 2.7.8.- | CLC_0195 | -
protein-dithiol:NADP+ oxidoreductase | NADP + Protein dithiol <=> NADPH + H+ + Protein disulfide | cytosol | 1.8.1.8 | CLC_1350 | -
Cystathionine L-homocysteine-lyase (deaminating) | H2O + Cystathionine => NH3 + Pyruvate + Homocysteine | cytosol | 4.4.1.8 | CLC_1437 and CLC_1908 | -
2-Methylpropanoyl-CoA:oxygen 2,3-oxidoreductase | O2 + 2 Isobutyryl-CoA => 2 H2O + 2 Methacrylyl-CoA | cytosol | 1.3.99.2 | CLC_2719 and CLC_2139 and CLC_3109 and CLC_3230 | -
isotetradecanoyl-lipoteichoic acid synthesis (n=24), linked, N-acetylglucosamine substituted | 24 UDP-N-acetylglucosamine + Isotetradecanoyllipoteichoic acid (n=24), linked, unsubstituted <=> 24 UDP + Isotetradecanoyllipoteichoic acid (n=24), linked, N-acetyl-D-glucosamine | cytosol | 2.7.8.- | CLC_0195 | -
10-methyl-undecanoyl-ACP:malonyl-[acyl-carrier-protein] C-acyltransferase (decarboxylating) | Malonyl-acyl-carrierprotein- + 10-methyl-undecanoyl-ACP => CO2 + ACP + 12-methyl-3-oxo-tridecanoyl-ACP | cytosol | 2.3.1.0 | CLC_2457 and CLC_3577 and CLC_3582 | -
12-methyl-3-oxo-tridecanoyl-ACP:NADP+ oxidoreductase | NADPH + H+ + 12-methyl-3-oxo-tridecanoyl-ACP <=> NADP + 12-methyl-3-hydroxy-tridecanoyl-ACP | cytosol | 1.1.1.0 | CLC_0576 and CLC_3578 | -
menaquinone biosynthesis protein-related | 2-Oxoglutarate + H+ + Isochorismate => CO2 + Pyruvate + SHCHC | cytosol | 2.5.1.64, 4.1.1.71, 4.1.3.- | - | -
CDP-glycerol:poly(glycerophosphate) glycerophosphotransferase | 45 CDPglycerol + N-Acetyl-beta-D-mannosaminyl-1,4-N-acetyl-D- glucosaminyldiphosphoundecaprenol => 45 CMP + 45 H+ + Prenol-45n teichoic acid | cytosol | 2.7.8.12 | - | -
Poly(glycerol-phosphate) alpha-glucosyltransferase | 45 UDP-glucose + Prenol-45n teichoic acid <=> 45 UDP + Prenol-45n teichoic acid-glucose substituted | cytosol | 2.4.1.52 | CLC_2998 | -
D-alanine-poly(phosphoribitol) ligase | 45 ATP + 45 D-Alanine + Prenol-45n teichoic acid => 45 PPi + 45 AMP + 90 H+ + Prenol-45n teichoic acid-alanine substituted | cytosol | 6.1.1.13 | - | -
TECA4S | H2O + 30 UDP-glucose + 30 UDP-N-acetyl-D-galactosamine => 30 UDP + 30 H+ + 30 UMP + tcam | cytosol | - | - | -
rxn12008 | Isopentenyldiphosphate + all-trans-Heptaprenyl diphosphate => PPi + H+ + Farnesylfarnesylgeraniol | cytosol | 2.5.1.- | - | -
Adenosine 3',5'-bisphosphate 3'-phosphohydrolase | H2O + Adenosine 3-5-bisphosphate => Phosphate + AMP | cytosol | 3.1.3.7 | - | -
2-octaprenylphenol hydroxylase | O2 + 2 2-Octaprenylphenol => 2 2-Octaprenyl-6-hydroxyphenol | cytosol | - | - | -
2-octaprenyl-6-methoxyphenol hydroxylase | O2 + 2-Octaprenyl-6-methoxyphenol => H2O + 2-Octaprenyl-6-methoxy-1,4-benzoquinone | cytosol | - | - | -
peptide-methionine:thioredoxin-disulfide S-oxidoreductase | H2O + trdox + Peptide-L-methionine <=> trdrd + Peptide-L-methionine (R)-S-oxide | cytosol | 1.8.4.12 | CLC_2203 | -
hydrogen peroxide reductase (thioredoxin) | H2O2 + trdrd => 2 H2O + trdox | cytosol | 1.11.1.- | CLC_1762 and CLC_1299 and CLC_3378 and CLC_1164 | -